# Inositol phosphate metabolism - Azotobacter vinelandii CA6
KEGG pathway avd00562
Organism: Azotobacter vinelandii CA6 (Prokaryotes > Bacteria > other Gammaproteobacteria > Azotobacter)
The steps and any description are KEGG's general ones. This genome's genes are matched to them by orthology.
Class: Metabolism > Carbohydrate metabolism

[Reactions]
  1D-myo-Inositol 3-phosphate => myo-Inositol. 1D-myo-Inositol 3-phosphate + H2O <=> myo-Inositol + Orthophosphate (R01187, EC 3.1.3.25). Catalysed by myo-inositol-1(or 4)-monophosphatase: suhB (AvCA6_40440).
  Inositol 1-phosphate => myo-Inositol. Inositol 1-phosphate + H2O <=> myo-Inositol + Orthophosphate (R01185, EC 3.1.3.25). Catalysed by myo-inositol-1(or 4)-monophosphatase: suhB.
  myo-Inositol <=> 2,4,6/3,5-Pentahydroxycyclohexanone. myo-Inositol + NAD+ <=> 2,4,6/3,5-Pentahydroxycyclohexanone + NADH + H+ (R01183, EC 1.1.1.18). Catalysed by myo-inositol 2-dehydrogenase / D-chiro-inositol 1-dehydrogenase: AvCA6_31420, AvCA6_09420, idh (AvCA6_50110).
  2,4,6/3,5-Pentahydroxycyclohexanone <=> 3D-3,5/4-Trihydroxycyclohexane-1,2-dione. 2,4,6/3,5-Pentahydroxycyclohexanone <=> 3D-3,5/4-Trihydroxycyclohexane-1,2-dione + H2O (R02782, EC 4.2.1.44). Catalysed by inosose dehydratase: iolE (AvCA6_50050), AvCA6_50250.
  3D-3,5/4-Trihydroxycyclohexane-1,2-dione => 5-Deoxy-D-glucuronate. 3D-3,5/4-Trihydroxycyclohexane-1,2-dione + H2O <=> 5-Deoxy-D-glucuronate (R08603, EC 3.7.1.22). Catalysed by 3D-(3,5/4)-trihydroxycyclohexane-1,2-dione acylhydrolase (decyclizing): iolD (AvCA6_50100).
  5-Deoxy-D-glucuronate <=> 2-Deoxy-5-keto-D-gluconic acid (R08503, EC 5.3.1.30). Catalysed by 5-deoxy-glucuronate isomerase: iolB (AvCA6_50060).
  2-Deoxy-5-keto-D-gluconic acid => 2-Deoxy-5-keto-D-gluconic acid 6-phosphate. 2-Deoxy-5-keto-D-gluconic acid + ATP <=> 2-Deoxy-5-keto-D-gluconic acid 6-phosphate + ADP (R05661, EC 2.7.1.92). Catalysed by 5-dehydro-2-deoxygluconokinase: iolC (AvCA6_50040).
  3-Oxopropanoate => Acetyl-CoA. 3-Oxopropanoate + CoA + NAD+ <=> Acetyl-CoA + CO2 + NADH + H+ (R00705, EC 1.2.1.18, 1.2.1.27). Catalysed by malonate-semialdehyde dehydrogenase (acetylating) / methylmalonate-semialdehyde dehydrogenase: mmsA (AvCA6_13890), iolA (AvCA6_50080), AvCA6_10720.
  3-Oxopropanoate => Acetyl-CoA. 3-Oxopropanoate + CoA + NADP+ <=> Acetyl-CoA + CO2 + NADPH + H+ (R00706, EC 1.2.1.18). Catalysed by malonate-semialdehyde dehydrogenase (acetylating) / methylmalonate-semialdehyde dehydrogenase: mmsA, iolA, AvCA6_10720.
  Glycerone phosphate => D-Glyceraldehyde 3-phosphate. D-Glyceraldehyde 3-phosphate <=> Glycerone phosphate (R01015, EC 5.3.1.1). Catalysed by triosephosphate isomerase (TIM): tpiA-2 (AvCA6_45770), tpiA-3 (AvCA6_49910), tpiA-1 (AvCA6_49960).
  myo-Inositol 4-phosphate => myo-Inositol. myo-Inositol 4-phosphate + H2O <=> myo-Inositol + Orthophosphate (R01186, EC 3.1.3.25). Catalysed by myo-inositol-1(or 4)-monophosphatase: suhB.
  Phytic acid => D-myo-Inositol 1,2,4,5,6-pentakisphosphate. Phytic acid + H2O <=> D-myo-Inositol 1,2,4,5,6-pentakisphosphate + Orthophosphate (R03371, EC 3.1.3.8). Catalysed by 3-phytase: AvCA6_04970.
  1D-chiro-Inositol <=> 1-Keto-D-chiro-inositol. 1D-chiro-Inositol + NAD+ <=> 1-Keto-D-chiro-inositol + NADH + H+ (R09951, EC 1.1.1.369). Catalysed by myo-inositol 2-dehydrogenase / D-chiro-inositol 1-dehydrogenase: AvCA6_31420, AvCA6_09420, idh.
  1-Keto-D-chiro-inositol <=> 2,4,6/3,5-Pentahydroxycyclohexanone (R09952, EC 5.3.99.11). Catalysed by 2-keto-myo-inositol isomerase: AvCA6_50090.
